A KEGG organism pathway
Organism: Methanosarcina barkeri Wiesmoor (Prokaryotes > Archaea > Methanobacteriota > Methanosarcina)
Projected from a reference pathway through KEGG orthologs, so not all of it need apply to this organism.

## Genes
- MSBRW_1902: NADH pyrophosphatase [K03426; EC 3.6.1.22]
- MSBRW_3306: Mevalonate kinase [K00869; EC 2.7.1.36]
- MSBRW_0188: Catalase [K03781; EC 1.11.1.6]
- MSBRW_2398: Superoxide dismutase [Cu-Zn] precursor [K04565; EC 1.15.1.1]
- MSBRW_1145: Superoxide dismutase (Mn/Fe) [K04564; EC 1.15.1.1]

This pathway is Peroxisome - Methanosarcina barkeri Wiesmoor.
KEGG pathway mbw04146
Class: Cellular Processes > Transport and catabolism

Peroxisomes are essential organelles that play a key role in redox signalling and lipid homeostasis. They contribute to many crucial metabolic processes such as fatty acid oxidation, biosynthesis of ether lipids and free radical detoxification. The biogenesis of peroxisomes starts with the early peroxins PEX3, PEX16 and PEX19 and proceeds via several steps. The import of membrane proteins into peroxisomes needs PEX19 for recognition, targeting and insertion via docking at PEX3. Matrix proteins in the cytosol are recognized by peroxisomal targeting signals (PTS) and transported to the docking complex at the peroxisomal membrane. Peroxisomes' deficiencies lead to severe and often fatal inherited peroxisomal disorders (PD). PDs are usually classified in two groups. The first group is disorders of peroxisome biogenesis which include Zellweger syndrome, and the second group is single peroxisomal enzyme deficiencies.
